One subsystem of EMBL GEMs Eubacterium pyruvativorans i6, a genome-scale metabolic model of Eubacterium pyruvativorans i6: 7 reactions and 4 genes.
The model file names no subsystems; reactions are grouped by the subsystem or pathway that their identifiers have in BiGG, VMH, KEGG or MetaCyc, so a group may be only a fragment of its pathway.

1. Fumarase, EC 4.2.1.2
   Fumarate + H2O ⇌ L-Malate  (cytosol)
   Genes: fumC [WP_090162951_1]

2. Malate dehydrogenase, EC 1.1.1.37
   L-Malate + Nicotinamide adenine dinucleotide ⇌ H+ + Nicotinamide adenine dinucleotide - reduced + Oxaloacetate  (cytosol)
   Genes: BLQ24_RS08385 [WP_090164512_1]

3. Citrate synthase, EC 2.3.3.3
   Acetyl-CoA + H2O + Oxaloacetate → Citrate + Coenzyme A + H+  (cytosol)
   Genes: BLQ24_RS01455 [WP_090161924_1]

4. Aconitase, EC 4.2.1.3
   Citrate ⇌ Isocitrate  (cytosol)
   Genes: BLQ24_RS01465 [WP_090161928_1]

5. Aconitase (half-reaction B, Isocitrate hydro-lyase), EC 4.2.1.3
   Cis-Aconitate + H2O ⇌ Isocitrate  (cytosol)
   Genes: BLQ24_RS01465 [WP_090161928_1]

6. Aconitase (half-reaction A, Citrate hydro-lyase), EC 4.2.1.3
   Citrate ⇌ Cis-Aconitate + H2O  (cytosol)
   Genes: BLQ24_RS01465 [WP_090161928_1]

7. Citrate lyase, EC 4.1.3.6
   Citrate → Acetate + Oxaloacetate  (cytosol)

Genes: BLQ24_RS01465, BLQ24_RS01455, fumC, BLQ24_RS08385

Subsystem: Citric Acid Cycle